Fatty acid synthesis in Enterococcus faecalis B1586
Subsystem of AGORA2 Enterococcus faecalis B1586, a genome-scale metabolic model of Enterococcus faecalis B1586, version 2.01. It holds 109 reactions and 6 genes.

1. 2-methylpropionyl-ACPmalonyl-[acyl-carrier-protein] C-acyltransferase (decarboxylating), EC 2.3.1.41
   2-methylpropionyl-ACP,isobutyryl-ACP + H+ + Malonyl-[acyl-carrier protein] → 4-methyl-3-oxo-pentanoyl-ACP + acyl carrier protein + CO2  (cytosol)
   Genes: S99_RS07040 and (S99_RS10735 or S99_RS07015)

2. 4-methyl-3-oxo-pentanoyl-ACPNADP+ oxidoreductase, EC 1.1.1.100
   4-methyl-3-oxo-pentanoyl-ACP + H+ + NADPH ⇌ 4-methyl-3-hydroxy-pentanoyl-ACP + NADP+  (cytosol)
   Genes: S99_RS07020

3. 3-methylbutanoyl-ACPmalonyl-[acyl-carrier-protein] C-acyltransferase (decarboxylating), EC 2.3.1.41
   3-methylbutanoyl-ACP,isovaleryl-ACP + H+ + Malonyl-[acyl-carrier protein] → 5-methyl-3-oxo-hexanoyl-ACP + acyl carrier protein + CO2  (cytosol)
   Genes: S99_RS07040 and (S99_RS10735 or S99_RS07015)

4. 5-methyl-3-oxo-hexanoyl-ACPNADP+ oxidoreductase, EC 1.1.1.100
   5-methyl-3-oxo-hexanoyl-ACP + H+ + NADPH ⇌ 5-methyl-3-hydroxy-hexanoyl-ACP + NADP+  (cytosol)
   Genes: S99_RS07020

5. 5-methyl-3-hydroxy-hexanoyl-ACP hydro-lyase, EC 4.2.1.59
   5-methyl-3-hydroxy-hexanoyl-ACP → 5-methyl-trans-hex-2-enoyl-ACP + H2O  (cytosol)

6. 5-methyl-trans-hex-2-enoyl-ACPNAD+ oxidoreductase (A-specific), EC 1.3.1.9
   5-methyl-trans-hex-2-enoyl-ACP + H+ + NADH → 5-methyl-hexanoyl-ACP + NAD+  (cytosol)
   Genes: S99_RS10730

7. 5-methyl-hexanoyl-ACPmalonyl-[acyl-carrier-protein] C-acyltransferase (decarboxylating), EC 2.3.1.41
   5-methyl-hexanoyl-ACP + H+ + Malonyl-[acyl-carrier protein] → 7-methyl-3-oxo-octanoyl-ACP + acyl carrier protein + CO2  (cytosol)
   Genes: (S99_RS07015 or S99_RS10735) and S99_RS07040

8. 7-methyl-3-oxo-octanoyl-ACPNADP+ oxidoreductase, EC 1.1.1.100
   7-methyl-3-oxo-octanoyl-ACP + H+ + NADPH ⇌ 7-methyl-3-hydroxy-octanoyl-ACP + NADP+  (cytosol)
   Genes: S99_RS07020

9. 7-methyl-3-hydroxy-octanoyl-ACP hydro-lyase, EC 4.2.1.59
   7-methyl-3-hydroxy-octanoyl-ACP → 7-methyl-trans-oct-2-enoyl-ACP + H2O  (cytosol)

10. 7-methyl-trans-oct-2-enoyl-ACPNAD+ oxidoreductase (A-specific), EC 1.3.1.9
   7-methyl-trans-oct-2-enoyl-ACP + H+ + NADH → 7-methyl-octanoyl-ACP + NAD+  (cytosol)
   Genes: S99_RS10730

11. 7-methyl-octanoyl-ACPmalonyl-[acyl-carrier-protein] C-acyltransferase (decarboxylating), EC 2.3.1.41
   7-methyl-octanoyl-ACP + H+ + Malonyl-[acyl-carrier protein] → 9-methyl-3-oxo-decanoyl-ACP + acyl carrier protein + CO2  (cytosol)
   Genes: (S99_RS07015 or S99_RS10735) and S99_RS07040

12. 9-methyl-3-oxo-decanoyl-ACPNADP+ oxidoreductase, EC 1.1.1.100
   9-methyl-3-oxo-decanoyl-ACP + H+ + NADPH ⇌ 9-methyl-3-hydroxy-decanoyl-ACP + NADP+  (cytosol)
   Genes: S99_RS07020

13. 9-methyl-3-hydroxy-decanoyl-ACP hydro-lyase, EC 4.2.1.59
   9-methyl-3-hydroxy-decanoyl-ACP → 9-methyl-trans-dec-2-enoyl-ACP + H2O  (cytosol)

14. 9-methyl-trans-dec-2-enoyl-ACPNAD+ oxidoreductase (A-specific), EC 1.3.1.9
   9-methyl-trans-dec-2-enoyl-ACP + H+ + NADH → 9-methyl-decanoyl-ACP + NAD+  (cytosol)
   Genes: S99_RS10730

15. 9-methyl-decanoyl-ACPmalonyl-[acyl-carrier-protein] C-acyltransferase (decarboxylating), EC 2.3.1.41
   9-methyl-decanoyl-ACP + H+ + Malonyl-[acyl-carrier protein] → 11-methyl-3-oxo-dodecanoyl-ACP + acyl carrier protein + CO2  (cytosol)
   Genes: S99_RS07040 and (S99_RS07015 or S99_RS10735)

16. 11-methyl-3-oxo-dodecanoyl-ACPNADP+ oxidoreductase, EC 1.1.1.100
   11-methyl-3-oxo-dodecanoyl-ACP + H+ + NADPH ⇌ 11-methyl-3-hydroxy-dodecanoyl-ACP + NADP+  (cytosol)
   Genes: S99_RS07020

17. 11-methyl-3-hydroxy-dodecanoyl-ACP hydro-lyase, EC 4.2.1.59
   11-methyl-3-hydroxy-dodecanoyl-ACP → 11-methyl-trans-dodec-2-enoyl-ACP + H2O  (cytosol)

18. 11-methyl-trans-dodec-2-enoyl-ACPNAD+ oxidoreductase (A-specific), EC 1.3.1.9
   11-methyl-trans-dodec-2-enoyl-ACP + H+ + NADH → 11-methyl-dodecanoyl-ACP + NAD+  (cytosol)
   Genes: S99_RS10730

19. 11-methyl-dodecanoyl-ACPmalonyl-[acyl-carrier-protein] C-acyltransferase (decarboxylating), EC 2.3.1.41
   11-methyl-dodecanoyl-ACP + H+ + Malonyl-[acyl-carrier protein] → 13-methyl-3-oxo-tetra-decanoyl-ACP + acyl carrier protein + CO2  (cytosol)
   Genes: S99_RS07040 and (S99_RS10735 or S99_RS07015)

20. 13-methyl-3-oxo-tetra-decanoyl-ACPNADP+ oxidoreductase, EC 1.1.1.100
   13-methyl-3-oxo-tetra-decanoyl-ACP + H+ + NADPH ⇌ 13-methyl-3-hydroxy-tetra-decanoyl-ACP + NADP+  (cytosol)
   Genes: S99_RS07020

21. 13-methyl-3-hydroxy-tetra-decanoyl-ACP hydro-lyase, EC 4.2.1.59
   13-methyl-3-hydroxy-tetra-decanoyl-ACP → 13-methyl-trans-tetra-dec-2-enoyl-ACP + H2O  (cytosol)

22. 13-methyl-trans-tetra-dec-2-enoyl-ACPNAD+ oxidoreductase (A-specific), EC 1.3.1.9
   13-methyl-trans-tetra-dec-2-enoyl-ACP + H+ + NADH → 13-methyl-tetra-decanoyl-ACP + NAD+  (cytosol)
   Genes: S99_RS10730

23. 13-methyl-tetra-decanoyl-ACPmalonyl-[acyl-carrier-protein] C-acyltransferase (decarboxylating), EC 2.3.1.41
   13-methyl-tetra-decanoyl-ACP + H+ + Malonyl-[acyl-carrier protein] → 15-methyl-3-oxo-hexa-decanoyl-ACP + acyl carrier protein + CO2  (cytosol)
   Genes: S99_RS07040 and (S99_RS10735 or S99_RS07015)

24. 15-methyl-3-oxo-hexa-decanoyl-ACPNADP+ oxidoreductase, EC 1.1.1.100
   15-methyl-3-oxo-hexa-decanoyl-ACP + H+ + NADPH ⇌ 15-methyl-3-hydroxy-hexa-decanoyl-ACP + NADP+  (cytosol)
   Genes: S99_RS07020

25. 15-methyl-3-hydroxy-hexa-decanoyl-ACP hydro-lyase, EC 4.2.1.59
   15-methyl-3-hydroxy-hexa-decanoyl-ACP → 15-methyl-trans-hexa-dec-2-enoyl-ACP + H2O  (cytosol)

26. 15-methyl-trans-hexa-dec-2-enoyl-ACPNAD+ oxidoreductase (A-specific), EC 1.3.1.9
   15-methyl-trans-hexa-dec-2-enoyl-ACP + H+ + NADH → 15-methyl-hexa-decanoyl-ACP + NAD+  (cytosol)
   Genes: S99_RS10730

27. 4-methyl-3-oxo-hexanoyl-ACPmalonyl-[acyl-carrier-protein] C-acyltransferase (decarboxylating), EC 2.3.1.41
   2-methylbutanoyl-ACP,2-methylbutyryl-ACP + H+ + Malonyl-[acyl-carrier protein] → 4-methyl-3-oxo-hexanoyl-ACP + acyl carrier protein + CO2  (cytosol)
   Genes: (S99_RS07015 or S99_RS10735) and S99_RS07040

28. 4-methyl-3-oxo-hexanoyl-ACPNADP+ oxidoreductase, EC 1.1.1.100
   4-methyl-3-oxo-hexanoyl-ACP + H+ + NADPH ⇌ 4-methyl-3-hydroxy-hexanoyl-ACP + NADP+  (cytosol)
   Genes: S99_RS07020

29. 4-methyl-3-hydroxy-hexanoyl-ACP hydro-lyase, EC 4.2.1.59
   4-methyl-3-hydroxy-hexanoyl-ACP → 4-methyl-trans-hex-2-enoyl-ACP + H2O  (cytosol)

30. 4-methyl-trans-hex-2-enoyl-ACPNAD+ oxidoreductase (A-specific), EC 1.3.1.9
   4-methyl-trans-hex-2-enoyl-ACP + H+ + NADH → 4-methyl-hexanoyl-ACP + NAD+  (cytosol)
   Genes: S99_RS10730

31. 4-methyl-hexanoyl-ACPmalonyl-[acyl-carrier-protein] C-acyltransferase (decarboxylating), EC 2.3.1.41
   4-methyl-hexanoyl-ACP + H+ + Malonyl-[acyl-carrier protein] → 6-methyl-3-oxo-octanoyl-ACP + acyl carrier protein + CO2  (cytosol)
   Genes: S99_RS07040 and (S99_RS10735 or S99_RS07015)

32. 6-methyl-3-oxo-octanoyl-ACPNADP+ oxidoreductase, EC 1.1.1.100
   6-methyl-3-oxo-octanoyl-ACP + H+ + NADPH ⇌ 6-methyl-3-hydroxy-octanoyl-ACP + NADP+  (cytosol)
   Genes: S99_RS07020

33. 6-methyl-3-hydroxy-octanoyl-ACP hydro-lyase, EC 4.2.1.59
   6-methyl-3-hydroxy-octanoyl-ACP → 6-methyl-trans-oct-2-enoyl-ACP + H2O  (cytosol)

34. 6-methyl-trans-oct-2-enoyl-ACPNAD+ oxidoreductase (A-specific), EC 1.3.1.9
   6-methyl-trans-oct-2-enoyl-ACP + H+ + NADH → 6-methyl-octanoyl-ACP + NAD+  (cytosol)
   Genes: S99_RS10730

35. 6-methyl-octanoyl-ACPmalonyl-[acyl-carrier-protein] C-acyltransferase (decarboxylating), EC 2.3.1.41
   6-methyl-octanoyl-ACP + H+ + Malonyl-[acyl-carrier protein] → 8-methyl-3-oxo-decanoyl-ACP + acyl carrier protein + CO2  (cytosol)
   Genes: S99_RS07040 and (S99_RS07015 or S99_RS10735)

36. 8-methyl-3-oxo-decanoyl-ACPNADP+ oxidoreductase, EC 1.1.1.100
   8-methyl-3-oxo-decanoyl-ACP + H+ + NADPH ⇌ 8-methyl-3-hydroxy-decanoyl-ACP + NADP+  (cytosol)
   Genes: S99_RS07020

37. 8-methyl-3-hydroxy-decanoyl-ACP hydro-lyase, EC 4.2.1.59
   8-methyl-3-hydroxy-decanoyl-ACP → 8-methyl-trans-dec-2-enoyl-ACP + H2O  (cytosol)

38. 8-methyl-trans-dec-2-enoyl-ACPNAD+ oxidoreductase (A-specific), EC 1.3.1.9
   8-methyl-trans-dec-2-enoyl-ACP + H+ + NADH → 8-methyl-decanoyl-ACP + NAD+  (cytosol)
   Genes: S99_RS10730

39. 8-methyl-decanoyl-ACPmalonyl-[acyl-carrier-protein] C-acyltransferase (decarboxylating), EC 2.3.1.41
   8-methyl-decanoyl-ACP + H+ + Malonyl-[acyl-carrier protein] → 10-methyl-3-oxo-dodecanoyl-ACP + acyl carrier protein + CO2  (cytosol)
   Genes: (S99_RS07015 or S99_RS10735) and S99_RS07040

40. 10-methyl-3-oxo-dodecanoyl-ACPNADP+ oxidoreductase, EC 1.1.1.100
   10-methyl-3-oxo-dodecanoyl-ACP + H+ + NADPH ⇌ 10-methyl-3-hydroxy-dodecanoyl-ACP + NADP+  (cytosol)
   Genes: S99_RS07020

41. 10-methyl-3-hydroxy-dodecanoyl-ACP hydro-lyase, EC 4.2.1.59
   10-methyl-3-hydroxy-dodecanoyl-ACP → 10-methyl-trans-dodec-2-enoyl-ACP + H2O  (cytosol)

42. 10-methyl-trans-dodec-2-enoyl-ACPNAD+ oxidoreductase (A-specific), EC 1.3.1.9
   10-methyl-trans-dodec-2-enoyl-ACP + H+ + NADH → 10-methyl-dodecanoyl-ACP + NAD+  (cytosol)
   Genes: S99_RS10730

43. 10-methyl-dodecanoyl-ACPmalonyl-[acyl-carrier-protein] C-acyltransferase (decarboxylating), EC 2.3.1.41
   10-methyl-dodecanoyl-ACP + H+ + Malonyl-[acyl-carrier protein] → 12-methyl-3-oxo-tetra-decanoyl-ACP + acyl carrier protein + CO2  (cytosol)
   Genes: (S99_RS10735 or S99_RS07015) and S99_RS07040

44. 12-methyl-3-oxo-tetra-decanoyl-ACPNADP+ oxidoreductase, EC 1.1.1.100
   12-methyl-3-oxo-tetra-decanoyl-ACP + H+ + NADPH ⇌ 12-methyl-3-hydroxy-tetra-decanoyl-ACP + NADP+  (cytosol)
   Genes: S99_RS07020

45. 12-methyl-3-hydroxy-tetra-decanoyl-ACP hydro-lyase, EC 4.2.1.59
   12-methyl-3-hydroxy-tetra-decanoyl-ACP → 12-methyl-trans-tetra-dec-2-enoyl-ACP + H2O  (cytosol)

46. 12-methyl-trans-tetra-dec-2-enoyl-ACPNAD+ oxidoreductase (A-specific), EC 1.3.1.9
   12-methyl-trans-tetra-dec-2-enoyl-ACP + H+ + NADH → 12-methyl-tetra-decanoyl-ACP + NAD+  (cytosol)
   Genes: S99_RS10730

47. 12-methyl-tetra-decanoyl-ACPmalonyl-[acyl-carrier-protein] C-acyltransferase (decarboxylating), EC 2.3.1.41
   12-methyl-tetra-decanoyl-ACP + H+ + Malonyl-[acyl-carrier protein] → 14-methyl-3-oxo-hexa-decanoyl-ACP + acyl carrier protein + CO2  (cytosol)
   Genes: (S99_RS07015 or S99_RS10735) and S99_RS07040

48. 14-methyl-3-oxo-hexa-decanoyl-ACPNADP+ oxidoreductase, EC 1.1.1.100
   14-methyl-3-oxo-hexa-decanoyl-ACP + H+ + NADPH ⇌ 14-methyl-3-hydroxy-hexa-decanoyl-ACP + NADP+  (cytosol)
   Genes: S99_RS07020

49. 14-methyl-3-hydroxy-hexa-decanoyl-ACP hydro-lyase, EC 4.2.1.59
   14-methyl-3-hydroxy-hexa-decanoyl-ACP → 14-methyl-trans-hexa-dec-2-enoyl-ACP + H2O  (cytosol)

50. 14-methyl-trans-hexa-dec-2-enoyl-ACPNAD+ oxidoreductase (A-specific), EC 1.3.1.9
   14-methyl-trans-hexa-dec-2-enoyl-ACP + H+ + NADH → 14-methyl-hexa-decanoyl-ACP + NAD+  (cytosol)
   Genes: S99_RS10730

51. 10-methyl-trans-undec-2-enoyl-ACPNAD+ oxidoreductase (A-specific), EC 1.3.1.9
   10-methyl-trans-undec-2-enoyl-ACP + H+ + NADH → 10-methyl-undecanoyl-ACP + NAD+  (cytosol)
   Genes: S99_RS10730

52. 10-methyl-undecanoyl-ACPmalonyl-[acyl-carrier-protein] C-acyltransferase (decarboxylating), EC 2.3.1.41
   10-methyl-undecanoyl-ACP + H+ + Malonyl-[acyl-carrier protein] → 12-methyl-3-oxo-tridecanoyl-ACP + acyl carrier protein + CO2  (cytosol)
   Genes: S99_RS07040 and (S99_RS07015 or S99_RS10735)

53. 12-methyl-3-oxo-tridecanoyl-ACPNADP+ oxidoreductase, EC 1.1.1.100
   12-methyl-3-oxo-tridecanoyl-ACP + H+ + NADPH ⇌ 12-methyl-3-hydroxy-tridecanoyl-ACP + NADP+  (cytosol)
   Genes: S99_RS07020

54. 12-methyl-trans-tridec-2-enoyl-ACPNAD+ oxidoreductase (A-specific), EC 1.3.1.9
   12-methyl-trans-tridec-2-enoyl-ACP + H+ + NADH → 12-methyl-tridecanoyl-ACP + NAD+  (cytosol)
   Genes: S99_RS10730

55. 12-methyl-tridecanoyl-ACPmalonyl-[acyl-carrier-protein] C-acyltransferase (decarboxylating), EC 2.3.1.41
   12-methyl-tridecanoyl-ACP + H+ + Malonyl-[acyl-carrier protein] → 14-methyl-3-oxo-pentadecanoyl-ACP + acyl carrier protein + CO2  (cytosol)
   Genes: S99_RS07040 and (S99_RS07015 or S99_RS10735)

56. 14-methyl-3-oxo-pentadecanoyl-ACPNADP+ oxidoreductase, EC 1.1.1.100
   14-methyl-3-oxo-pentadecanoyl-ACP + H+ + NADPH ⇌ 14-methyl-3-hydroxy-pentadecanoyl-ACP + NADP+  (cytosol)
   Genes: S99_RS07020

57. 14-methyl-trans-pentadec-2-enoyl-ACPNAD+ oxidoreductase (A-specific), EC 1.3.1.9
   14-methyl-trans-pentadec-2-enoyl-ACP + H+ + NADH → 14-methyl-pentadecanoyl-ACP + NAD+  (cytosol)
   Genes: S99_RS10730

58. 4-methyl-trans-pent-2-enoyl-ACPNAD+ oxidoreductase (A-specific), EC 1.3.1.9
   4-methyl-trans-pent-2-enoyl-ACP + H+ + NADH → 4-methyl-pentanoyl-ACP + NAD+  (cytosol)
   Genes: S99_RS10730

59. 4-methyl-pentanoyl-ACPmalonyl-[acyl-carrier-protein] C-acyltransferase (decarboxylating), EC 2.3.1.41
   4-methyl-pentanoyl-ACP + H+ + Malonyl-[acyl-carrier protein] → 6-methyl-3-oxo-heptanoyl-ACP + acyl carrier protein + CO2  (cytosol)
   Genes: (S99_RS07015 or S99_RS10735) and S99_RS07040

60. 6-methyl-3-oxo-heptanoyl-ACPNADP+ oxidoreductase, EC 1.1.1.100
   6-methyl-3-oxo-heptanoyl-ACP + H+ + NADPH ⇌ 6-methyl-3-hydroxy-heptanoyl-ACP + NADP+  (cytosol)
   Genes: S99_RS07020

61. 6-methyl-trans-hept-2-enoyl-ACPNAD+ oxidoreductase (A-specific), EC 1.3.1.9
   6-methyl-trans-hept-2-enoyl-ACP + H+ + NADH → 6-methyl-heptanoyl-ACP + NAD+  (cytosol)
   Genes: S99_RS10730

62. 6-methyl-heptanoyl-ACPmalonyl-[acyl-carrier-protein] C-acyltransferase (decarboxylating), EC 2.3.1.41
   6-methyl-heptanoyl-ACP + H+ + Malonyl-[acyl-carrier protein] → 8-methyl-3-oxo-nonanoyl-ACP + acyl carrier protein + CO2  (cytosol)
   Genes: S99_RS07040 and (S99_RS07015 or S99_RS10735)

63. 8-methyl-3-oxo-nonanoyl-ACPNADP+ oxidoreductase, EC 1.1.1.100
   8-methyl-3-oxo-nonanoyl-ACP + H+ + NADPH ⇌ 8-methyl-3-hydroxy-nonanoyl-ACP + NADP+  (cytosol)
   Genes: S99_RS07020

64. 8-methyl-trans-non-2-enoyl-ACPNAD+ oxidoreductase (A-specific), EC 1.3.1.9
   8-methyl-trans-non-2-enoyl-ACP + H+ + NADH → 8-methyl-nonanoyl-ACP + NAD+  (cytosol)
   Genes: S99_RS10730

65. 8-methyl-nonanoyl-ACPmalonyl-[acyl-carrier-protein] C-acyltransferase (decarboxylating), EC 2.3.1.41
   8-methyl-nonanoyl-ACP + H+ + Malonyl-[acyl-carrier protein] → 10-methyl-3-oxo-undecanoyl-ACP + acyl carrier protein + CO2  (cytosol)
   Genes: (S99_RS07015 or S99_RS10735) and S99_RS07040

66. 10-methyl-3-oxo-undecanoyl-ACPNADP+ oxidoreductase, EC 1.1.1.100
   10-methyl-3-oxo-undecanoyl-ACP + H+ + NADPH ⇌ 10-methyl-3-hydroxy-undecanoyl-ACP + NADP+  (cytosol)
   Genes: S99_RS07020

67. Fatty-Acid- Coenzyme A Ligase (Tetradecanoate), EC 6.2.1.3
   ATP + CoA + tetradecanoate (n-C14:0) → AMP + Diphosphate + Tetradecanoyl-CoA (n-C14:0CoA)  (cytosol)
   Genes: S99_RS11545

68. C160 Fatty Acid Activation, EC 6.2.1.3
   ATP + CoA + Hexadecanoate (n-C16:0) → AMP + Palmitoyl-CoA (n-C16:0CoA) + Diphosphate  (cytosol)
   Genes: S99_RS11545

69. Fatty-Acid- Coenzyme A Ligase (Hexadecenoate)
   ATP + CoA + Hexadecenoate (n-C16:1) ⇌ AMP + Hexadecenoyl-CoA (n-C16:1CoA) + Diphosphate  (cytosol)
   Genes: S99_RS11545

70. C180 Fatty Acid Activation, EC 6.2.1.3
   ATP + CoA + octadecanoate (n-C18:0) → AMP + Diphosphate + Stearoyl-CoA (n-C18:0CoA)  (cytosol)
   Genes: S99_RS11545

71. C181 Fatty Acid Activation, EC 6.2.1.3
   ATP + CoA + octadecenoate (n-C18:1) → AMP + Octadecenoyl-CoA (n-C18:1CoA) + Diphosphate  (cytosol)
   Genes: S99_RS11545

72. fatty-acid--CoA ligase (ANTEISO15), EC 6.2.1.3
   ATP + CoA + Fatty acid (Anteiso-C15:0) ⇌ fa4coa,Anteiso-C15:0 CoA Anteisopentadecanoyl-CoA + AMP + Diphosphate  (cytosol)
   Genes: S99_RS11545

73. fatty-acid--CoA ligase (ANTEISO17), EC 6.2.1.3
   ATP + CoA + Fatty acid (Anteiso-C17:0) ⇌ fa12coa,Anteiso-C17:0 CoA Anteisoheptadecanoyl-CoA + AMP + Diphosphate  (cytosol)
   Genes: S99_RS11545

74. fatty-acid--CoA ligase (ISO14), EC 6.2.1.3
   ATP + CoA + Fatty acid (Iso-C14:0) ⇌ AMP + fa1coa,Iso-C14:0 CoA Isotetradecanoyl-CoA + Diphosphate  (cytosol)
   Genes: S99_RS11545

75. fatty-acid--CoA ligase (ISO15), EC 6.2.1.3
   ATP + CoA + Fatty acid (Iso-C15:0) ⇌ AMP + fa3coa,Iso-C15:0 CoA Isopentadecanoyl-CoA + Diphosphate  (cytosol)
   Genes: S99_RS11545

76. fatty-acid--CoA ligase (ISO16), EC 6.2.1.3
   ATP + CoA + Fatty acid (iso-C16:0) ⇌ AMP + fa6coa,Iso-C16:0 CoA Isohexadecanoyl-CoA + Diphosphate  (cytosol)
   Genes: S99_RS11545

77. fatty-acid--CoA ligase (ISO17), EC 6.2.1.3
   ATP + CoA + Fatty acid (Iso-C17:0) ⇌ AMP + fa11coa, Iso-C17:0 CoA Isoheptadecanoyl-CoA + Diphosphate  (cytosol)
   Genes: S99_RS11545

78. beta-ketoacyl-ACP synthase, EC 2.3.1.41
   Acetyl-ACP + H+ + Malonyl-[acyl-carrier protein] → acyl carrier protein + Acetoacetyl-ACP + CO2  (cytosol)
   Genes: (S99_RS10735 or S99_RS07015) and S99_RS07040

79. 3-oxoacyl-[acyl-carrier-protein] reductase (n-C4:0), EC 1.1.1.100
   Acetoacetyl-ACP + H+ + NADPH ⇌ (3R)-3-Hydroxyacyl-[acyl-carrier protein] + NADP+  (cytosol)
   Genes: S99_RS07020

80. 3-hydroxyacyl-[acyl-carrier-protein] dehydratase (n-C4:0), EC 4.2.1.59
   (3R)-3-Hydroxyacyl-[acyl-carrier protein] → But-2-enoyl-[acyl-carrier protein] + H2O  (cytosol)

81. enoyl-[acyl-carrier-protein] reductase (NADH) (n-C4:0), EC 1.3.1.9
   But-2-enoyl-[acyl-carrier protein] + H+ + NADH → Butyryl-ACP (n-C4:0ACP) + NAD+  (cytosol)
   Genes: S99_RS10730

82. 3-oxoacyl-[acyl-carrier-protein] synthase (n-C6:0), EC 2.3.1.41
   Butyryl-ACP (n-C4:0ACP) + H+ + Malonyl-[acyl-carrier protein] → 3-Oxohexanoyl-[acyl-carrier protein] + acyl carrier protein + CO2  (cytosol)
   Genes: (S99_RS10735 or S99_RS07015) and S99_RS07040

83. 3-oxoacyl-[acyl-carrier-protein] reductase (n-C6:0), EC 1.1.1.100
   3-Oxohexanoyl-[acyl-carrier protein] + H+ + NADPH ⇌ (R)-3-Hydroxyhexanoyl-[acyl-carrier protein] + NADP+  (cytosol)
   Genes: S99_RS07020

84. 3-hydroxyacyl-[acyl-carrier-protein] dehydratase (n-C6:0), EC 4.2.1.59
   (R)-3-Hydroxyhexanoyl-[acyl-carrier protein] → H2O + trans-Hex-2-enoyl-[acyl-carrier protein]  (cytosol)

85. enoyl-[acyl-carrier-protein] reductase (NADH) (n-C6:0), EC 1.3.1.9
   H+ + NADH + trans-Hex-2-enoyl-[acyl-carrier protein] → Hexanoyl-ACP (n-C6:0ACP) + NAD+  (cytosol)
   Genes: S99_RS10730

86. 3-oxoacyl-[acyl-carrier-protein] synthase (n-C8:0), EC 2.3.1.41
   H+ + Hexanoyl-ACP (n-C6:0ACP) + Malonyl-[acyl-carrier protein] → 3-Oxooctanoyl-[acyl-carrier protein] + acyl carrier protein + CO2  (cytosol)
   Genes: S99_RS07040 and (S99_RS07015 or S99_RS10735)

87. 3-oxoacyl-[acyl-carrier-protein] reductase (n-C8:0), EC 1.1.1.100
   3-Oxooctanoyl-[acyl-carrier protein] + H+ + NADPH ⇌ (R)-3-Hydroxyoctanoyl-[acyl-carrier protein] + NADP+  (cytosol)
   Genes: S99_RS07020

88. 3-hydroxyacyl-[acyl-carrier-protein] dehydratase (n-C8:0), EC 4.2.1.59
   (R)-3-Hydroxyoctanoyl-[acyl-carrier protein] → H2O + trans-Oct-2-enoyl-[acyl-carrier protein]  (cytosol)

89. enoyl-[acyl-carrier-protein] reductase (NADH) (n-C8:0), EC 1.3.1.9
   H+ + NADH + trans-Oct-2-enoyl-[acyl-carrier protein] → NAD+ + Octanoyl-ACP (n-C8:0ACP)  (cytosol)
   Genes: S99_RS10730

90. 3-oxoacyl-[acyl-carrier-protein] synthase (n-C10:0), EC 2.3.1.41
   H+ + Malonyl-[acyl-carrier protein] + Octanoyl-ACP (n-C8:0ACP) → 3-Oxodecanoyl-[acyl-carrier protein] + acyl carrier protein + CO2  (cytosol)
   Genes: S99_RS07040 and (S99_RS07015 or S99_RS10735)

91. 3-oxoacyl-[acyl-carrier-protein] reductase (n-C10:0), EC 1.1.1.100
   3-Oxodecanoyl-[acyl-carrier protein] + H+ + NADPH ⇌ (R)-3-Hydroxydecanoyl-[acyl-carrier protein] + NADP+  (cytosol)
   Genes: S99_RS07020

92. 3-hydroxyacyl-[acyl-carrier-protein] dehydratase (n-C10:0), EC 4.2.1.59
   (R)-3-Hydroxydecanoyl-[acyl-carrier protein] → H2O + trans-Dec-2-enoyl-[acyl-carrier protein]  (cytosol)

93. enoyl-[acyl-carrier-protein] reductase (NADH) (n-C10:0), EC 1.3.1.9
   H+ + NADH + trans-Dec-2-enoyl-[acyl-carrier protein] → Decanoyl-ACP (n-C10:0ACP) + NAD+  (cytosol)
   Genes: S99_RS10730

94. 3-oxoacyl-[acyl-carrier-protein] synthase (n-C12:0), EC 2.3.1.41
   Decanoyl-ACP (n-C10:0ACP) + H+ + Malonyl-[acyl-carrier protein] → 3-Oxododecanoyl-[acyl-carrier protein] + acyl carrier protein + CO2  (cytosol)
   Genes: (S99_RS07015 or S99_RS10735) and S99_RS07040

95. 3-oxoacyl-[acyl-carrier-protein] reductase (n-C12:0), EC 1.1.1.100
   3-Oxododecanoyl-[acyl-carrier protein] + H+ + NADPH ⇌ (R)-3-Hydroxydodecanoyl-[acyl-carrier protein] + NADP+  (cytosol)
   Genes: S99_RS07020

96. 3-hydroxyacyl-[acyl-carrier-protein] dehydratase (n-C12:0), EC 4.2.1.59
   (R)-3-Hydroxydodecanoyl-[acyl-carrier protein] → H2O + trans-Dodec-2-enoyl-[acyl-carrier protein]  (cytosol)

97. enoyl-[acyl-carrier-protein] reductase (NADH) (n-C12:0), EC 1.3.1.9
   H+ + NADH + trans-Dodec-2-enoyl-[acyl-carrier protein] → Dodecanoyl-ACP (n-C12:0ACP) + NAD+  (cytosol)
   Genes: S99_RS10730

98. 3-oxoacyl-[acyl-carrier-protein] synthase (n-C14:0), EC 2.3.1.41
   Dodecanoyl-ACP (n-C12:0ACP) + H+ + Malonyl-[acyl-carrier protein] → 3-Oxotetradecanoyl-[acyl-carrier protein] + acyl carrier protein + CO2  (cytosol)
   Genes: (S99_RS07015 or S99_RS10735) and S99_RS07040

99. 3-oxoacyl-[acyl-carrier-protein] reductase (n-C14:0), EC 1.1.1.100
   3-Oxotetradecanoyl-[acyl-carrier protein] + H+ + NADPH ⇌ (R)-3-Hydroxytetradecanoyl-[acyl-carrier protein] + NADP+  (cytosol)
   Genes: S99_RS07020

100. 3-hydroxyacyl-[acyl-carrier-protein] dehydratase (n-C14:0), EC 4.2.1.59
   (R)-3-Hydroxytetradecanoyl-[acyl-carrier protein] → H2O + trans-Tetradec-2-enoyl-[acyl-carrier protein]  (cytosol)

101. enoyl-[acyl-carrier-protein] reductase (NADH) (n-C14:0), EC 1.3.1.9
   H+ + NADH + trans-Tetradec-2-enoyl-[acyl-carrier protein] → Myristoyl-ACP (n-C14:0ACP) + NAD+  (cytosol)
   Genes: S99_RS10730

102. 3-oxoacyl-[acyl-carrier-protein] synthase (n-C16:0), EC 2.3.1.41
   H+ + Malonyl-[acyl-carrier protein] + Myristoyl-ACP (n-C14:0ACP) → 3-Oxohexadecanoyl-[acyl-carrier protein] + acyl carrier protein + CO2  (cytosol)
   Genes: S99_RS07040 and (S99_RS10735 or S99_RS07015)

103. 3-oxoacyl-[acyl-carrier-protein] reductase (n-C16:0), EC 1.1.1.100
   3-Oxohexadecanoyl-[acyl-carrier protein] + H+ + NADPH ⇌ R-3-hydroxypalmitoyl-[acyl-carrier protein] + NADP+  (cytosol)
   Genes: S99_RS07020

104. 3-hydroxyacyl-[acyl-carrier-protein] dehydratase (n-C16:0), EC 4.2.1.59
   R-3-hydroxypalmitoyl-[acyl-carrier protein] → H2O + trans-Hexadec-2-enoyl-[acyl-carrier protein]  (cytosol)

105. enoyl-[acyl-carrier-protein] reductase (NADH) (n-C16:0), EC 1.3.1.9
   H+ + NADH + trans-Hexadec-2-enoyl-[acyl-carrier protein] → NAD+ + Palmitoyl-ACP (n-C16:0ACP)  (cytosol)
   Genes: S99_RS10730

106. 3-oxoacyl-[acyl-carrier-protein] synthase (n-C18:0), EC 2.3.1.41
   H+ + Malonyl-[acyl-carrier protein] + Palmitoyl-ACP (n-C16:0ACP) → 3-Oxooctadecanoyl-[acyl-carrier protein] + acyl carrier protein + CO2  (cytosol)
   Genes: S99_RS07040 and (S99_RS10735 or S99_RS07015)

107. 3-oxoacyl-[acyl-carrier-protein] reductase (n-C18:0), EC 1.1.1.100
   3-Oxooctadecanoyl-[acyl-carrier protein] + H+ + NADPH ⇌ (R)-3-Hydroxyoctadecanoyl-[acyl-carrier protein] + NADP+  (cytosol)
   Genes: S99_RS07020

108. 3-hydroxyacyl-[acyl-carrier-protein] dehydratase (n-C18:0), EC 4.2.1.59
   (R)-3-Hydroxyoctadecanoyl-[acyl-carrier protein] → H2O + trans-octadec-2-enoyl-[acyl-carrier protein]  (cytosol)

109. enoyl-[acyl-carrier-protein] reductase (NADH) (n-C18:0), EC 1.3.1.9
   H+ + NADH + trans-octadec-2-enoyl-[acyl-carrier protein] → NAD+ + Octadecanoyl-ACP (n-C18:0ACP)  (cytosol)
   Genes: S99_RS10730